Cardiolipin Biosynthesis CL(14:0/18:0/20:3(11Z,14Z,17Z)/18:4(6Z,9Z,12Z,15Z)) (SMP0200688)

Organism: Homo sapiens
Category: Metabolic

Summary
Cardiolipin (CL) is an important component of the inner mitochondrial membrane where it constitutes about 20% of the total lipid composition. It is essential for the optimal function of numerous enzymes that are involved in mitochondrial energy metabolism (Wikipedia). Cardiolipin biosynthesis occurs mainly in the mitochondria, but there also exists an alternative synthesis route for CDP-diacylglycerol that takes place in the endoplasmic reticulum. This second route may supplement this pathway. All membrane-localized enzymes are coloured dark green in the image. First, dihydroxyacetone phosphate (or glycerone phosphate) from glycolysis is used by the cytosolic enzyme glycerol-3-phosphate dehydrogenase [NAD(+)] to synthesize sn-glycerol 3-phosphate. Second, the mitochondrial outer membrane enzyme glycerol-3-phosphate acyltransferase esterifies an acyl-group to the sn-1 position of sn-glycerol 3-phosphate to form 1-acyl-sn-glycerol 3-phosphate (lysophosphatidic acid or LPA). Third, the enzyme 1-acyl-sn-glycerol-3-phosphate acyltransferase converts LPA into phosphatidic acid (PA or 1,2-diacyl-sn-glycerol 3-phosphate) by esterifying an acyl-group to the sn-2 position of the glycerol backbone. PA is then transferred to the inner mitochondrial membrane to continue cardiolipin synthesis. Fourth, magnesium-dependent phosphatidate cytidylyltransferase catalyzes the conversion of PA into CDP-diacylglycerol. Fifth, CDP-diacylglycerol--glycerol-3-phosphate 3-phosphatidyltransferase synthesizes phosphatidylglycerophosphate (PGP). Sixth, phosphatidylglycerophosphatase and protein-tyrosine phosphatase dephosphorylates PGP to form phosphatidylglycerol (PG). Last, cardiolipin synthase catalyzes the synthesis of cardiolipin by transferring a phosphatidyl group from a second CDP-diacylglycerol to PG. It requires a divalent metal cation cofactor.

Reactions among these elements
1. Dihydroxyacetone phosphate + NADH => Glycerol 3-phosphate + NAD; enzyme: Glycerol-3-phosphate dehydrogenase [NAD(+)], cytoplasmic (GPD1)
2. CDP-DG(14:0/18:0) + Glycerol 3-phosphate => PGP(14:0/18:0) + Cytidine monophosphate; enzyme: CDP-diacylglycerol--glycerol-3-phosphate 3-phosphatidyltransferase, mitochondrial
3. Tetradecanoyl-CoA  + Glycerol 3-phosphate => Coenzyme A + LysoPA(14:0/0:0); enzyme: Glycerol-3-phosphate acyltransferase (GPAM), glycerol-3-phosphate acyltransferase
4. LysoPA(14:0/0:0) + Stearoyl-CoA => Coenzyme A + PA(14:0/18:0); enzyme: 1-Acyl-sn-glycerol-3-phosphate acyltransferase epsilon

Proteins
Glycerol-3-phosphate dehydrogenase [NAD(+)], cytoplasmic (GPD1, P21695); 1-Acyl-sn-glycerol-3-phosphate acyltransferase epsilon (AGPAT5, Q9NUQ2); Phosphatidate cytidylyltransferase 2 (CDS2, O95674); CDP-diacylglycerol--glycerol-3-phosphate 3-phosphatidyltransferase, mitochondrial (PGS1, Q32NB8); Phosphatidylglycerophosphatase and protein-tyrosine phosphatase 1 (PTPMT1, Q8WUK0); Cardiolipin synthase (CRLS1, Q9UJA2); Glycerol-3-phosphate acyltransferase

Genes in the diagram
GPAM

Metabolites
CDP-DG(14:0/18:0); Coenzyme A; Cytidine monophosphate; Cytidine triphosphate; Dihydroxyacetone phosphate; Glycerol 3-phosphate; Hydrogen Ion; LysoPA(14:0/0:0); NAD; NADH; PA(14:0/18:0); PG(16:0/16:0); PGP(14:0/18:0); Phosphate; Pyrophosphate; Stearoyl-CoA; Tetradecanoyl-CoA ; Water

References
PMID 16678169, PMID 21173190, PMID 22409430, PMID 18238778, PMID 16460752, PMID 24549054, PMID 7772607, PMID 14702039, PMID 17974005